Results_151006_Aerobic_0.25_iMM904_NADcorrected_1127_FTHFLm_Rintala_Aerobic (tlawrence3/Tasmanian-Devil): Glycine, serine and threonine metabolism
Organism: Saccharomyces cerevisiae S288C
7 reactions and 6 genes.
The model file names no subsystems; reactions are grouped by the subsystem or pathway that their identifiers have in BiGG, VMH, KEGG or MetaCyc, so a group may be only a fragment of its pathway.

- L_Serine + 5 6 7 8 Tetrahydrofolate <=> Glycine + H2O + 5 10 Methylenetetrahydrofolate in the mitochondrion. Glycine hydroxymethyltransferase  reversible  mitochondrial (EC 2.1.2.1), encoded by SHM1.
- Glycine + H + Succinyl_CoA => 5 Amino 4 oxopentanoate + CO2 + Coenzyme_A in the mitochondrion. 5 aminolevulinate synthase (EC 2.3.1.37), encoded by HEM1.
- Glycine + H + Lipoamide <=> S_aminomethyldihydrolipoamide + CO2 in the mitochondrion. Glycine cleavage complex  lipoamide   mitochondrial (EC 1.4.4.2), encoded by GCV1 and GCV2 and GCV3 and LPD1.
- S_aminomethyldihydrolipoamide + 5 6 7 8 Tetrahydrofolate => Dihydrolipoamide + 5 10 Methylenetetrahydrofolate + Ammonium in the mitochondrion. Glycine cleavage system  lipoamide  irreversible  mitochondrial (EC 2.1.2.10), encoded by GCV1 and GCV2 and GCV3 and LPD1.
- Glycine + H + Lipoylprotein <=> S_Aminomethyldihydrolipoylprotein + CO2 in the mitochondrion. Glycine cleavage complex  lipoylprotein   mitochondrial (EC 1.4.4.2), encoded by GCV1 and GCV2 and GCV3 and LPD1.
- S_Aminomethyldihydrolipoylprotein + 5 6 7 8 Tetrahydrofolate => Dihydrolipolprotein + 5 10 Methylenetetrahydrofolate + Ammonium in the mitochondrion. Glycine cleavage complex  lipoylprotein  irreversible  mitochondrial (EC 2.1.2.10), encoded by GCV1 and GCV2 and GCV3 and LPD1.
- Dihydrolipolprotein + NAD+ <=> H + Lipoylprotein + Nicotinamide adenine dinucleotide reduced in the mitochondrion. Glycine cleavage complex  lipoylprotein   mitochondrial (EC 1.8.1.4), encoded by GCV1 and GCV2 and GCV3 and LPD1.

Genes: HEM1, GCV1, GCV2, GCV3, LPD1, SHM1